# Cardiolipin Biosynthesis CL(16:1(9Z)/22:5(7Z,10Z,13Z,16Z,19Z)/18:2(9Z,12Z)/16:1(9Z)) (SMP0069313, PW070326)

Organism: Mus musculus
Category: Metabolic

## Reactions and transport
1. NADH + Dihydroxyacetone phosphate + Hydrogen Ion => NAD + Glycerol 3-phosphate; enzyme: Glycerol-3-phosphate dehydrogenase [NAD(+)], cytoplasmic (Gpd1)
2. Palmitoleyl-CoA + Glycerol 3-phosphate => Coenzyme A + LPA(16:1(9Z)/0:0); enzyme: Glycerol-3-phosphate acyltransferase 1, mitochondrial (Gpam)
3. Clupanodonoyl-CoA + LPA(16:1(9Z)/0:0) => Coenzyme A + PA(16:1(9Z)/22:5(7Z,10Z,13Z,16Z,19Z)); enzyme: 1-acyl-sn-glycerol-3-phosphate acyltransferase epsilon (Agpat5)
4. Transport: PA(16:1(9Z)/22:5(7Z,10Z,13Z,16Z,19Z)) [Mitochondrial Outer Membrane] => PA(16:1(9Z)/22:5(7Z,10Z,13Z,16Z,19Z)) [Mitochondrial Inner Membrane]
5. PA(16:1(9Z)/22:5(7Z,10Z,13Z,16Z,19Z)) + Cytidine triphosphate => Pyrophosphate + CDP-DG(16:1(9Z)/22:5(7Z,10Z,13Z,16Z,19Z)); enzyme: Phosphatidate cytidylyltransferase 2 (Cds2); EC 2.7.7.41
6. Glycerol 3-phosphate + CDP-DG(16:1(9Z)/22:5(7Z,10Z,13Z,16Z,19Z)) => Cytidine monophosphate + PGP(16:1(9Z)/22:5(7Z,10Z,13Z,16Z,19Z)); enzyme: CDP-diacylglycerol--glycerol-3-phosphate 3-phosphatidyltransferase, mitochondrial (Pgs1); EC 2.7.8.5
7. PGP(16:1(9Z)/22:5(7Z,10Z,13Z,16Z,19Z)) + Water => PG(16:1(9Z)/22:5(7Z,10Z,13Z,16Z,19Z)) + Phosphate; enzyme: Phosphatidylglycerophosphatase and protein-tyrosine phosphatase 1 (Ptpmt1)
8. CDP-DG(18:2(9Z,12Z)/16:1(9Z)) + PG(16:1(9Z)/22:5(7Z,10Z,13Z,16Z,19Z)) => Cytidine monophosphate + CL(16:1(9Z)/22:5(7Z,10Z,13Z,16Z,19Z)/18:2(9Z,12Z)/16:1(9Z)); enzyme: Cardiolipin synthase (CMP-forming) (Crls1)

## Linked pathways
Glycolysis via Dihydroxyacetone phosphate

## Proteins
Glycerol-3-phosphate acyltransferase 1, mitochondrial (Gpam, Q61586); Phosphatidylglycerophosphatase and protein-tyrosine phosphatase 1 (Ptpmt1, Q66GT5); CDP-diacylglycerol--glycerol-3-phosphate 3-phosphatidyltransferase, mitochondrial (Pgs1, Q8BHF7); Phosphatidate cytidylyltransferase 2 (Cds2, Q99L43); 1-acyl-sn-glycerol-3-phosphate acyltransferase epsilon (Agpat5, Q9D1E8); Cardiolipin synthase (CMP-forming) (Crls1, Q80ZM8); Glycerol-3-phosphate dehydrogenase [NAD(+)], cytoplasmic (Gpd1, P13707)

## Metabolites
CDP-DG(16:1(9Z)/22:5(7Z,10Z,13Z,16Z,19Z)); CDP-DG(18:2(9Z,12Z)/16:1(9Z)); CL(16:1(9Z)/22:5(7Z,10Z,13Z,16Z,19Z)/18:2(9Z,12Z)/16:1(9Z)); Clupanodonoyl-CoA; Coenzyme A; Cytidine monophosphate; Cytidine triphosphate; Dihydroxyacetone phosphate; Glycerol 3-phosphate; Hydrogen Ion; LPA(16:1(9Z)/0:0); NAD; NADH; PA(16:1(9Z)/22:5(7Z,10Z,13Z,16Z,19Z)); PG(16:1(9Z)/22:5(7Z,10Z,13Z,16Z,19Z)); PGP(16:1(9Z)/22:5(7Z,10Z,13Z,16Z,19Z)); Palmitoleyl-CoA; Phosphate; Pyrophosphate; Water

## Description
Cardiolipin (CL) is an important component of the inner mitochondrial membrane where it constitutes about 20% of the total lipid composition. It is essential for the optimal function of numerous enzymes that are involved in mitochondrial energy metabolism (Wikipedia). Cardiolipin biosynthesis occurs mainly in the mitochondria, but there also exists an alternative synthesis route for CDP-diacylglycerol that takes place in the endoplasmic reticulum. This second route may supplement this pathway. All membrane-localized enzymes are coloured dark green in the image. First, dihydroxyacetone phosphate (or glycerone phosphate) from glycolysis is used by the cytosolic enzyme glycerol-3-phosphate dehydrogenase [NAD(+)] to synthesize sn-glycerol 3-phosphate. Second, the mitochondrial outer membrane enzyme glycerol-3-phosphate acyltransferase esterifies an acyl-group to the sn-1 position of sn-glycerol 3-phosphate to form 1-acyl-sn-glycerol 3-phosphate (lysophosphatidic acid or LPA). Third, the enzyme 1-acyl-sn-glycerol-3-phosphate acyltransferase converts LPA into phosphatidic acid (PA or 1,2-diacyl-sn-glycerol 3-phosphate) by esterifying an acyl-group to the sn-2 position of the glycerol backbone. PA is then transferred to the inner mitochondrial membrane to continue cardiolipin synthesis. Fourth, magnesium-dependent phosphatidate cytidylyltransferase catalyzes the conversion of PA into CDP-diacylglycerol. Fifth, CDP-diacylglycerol--glycerol-3-phosphate 3-phosphatidyltransferase synthesizes phosphatidylglycerophosphate (PGP). Sixth, phosphatidylglycerophosphatase and protein-tyrosine phosphatase dephosphorylates PGP to form phosphatidylglycerol (PG). Last, cardiolipin synthase catalyzes the synthesis of cardiolipin by transferring a phosphatidyl group from a second CDP-diacylglycerol to PG. It requires a divalent metal cation cofactor.